Cholesterol metabolism in Clostridiaceae nov ERR2221328
Subsystem of AGORA2 Clostridiaceae nov ERR2221328, a genome-scale metabolic model of Clostridiaceae nov ERR2221328, version 2.01. It holds 4 reactions and 5 genes.

reaction | equation | compartment | EC | gene rule | PMID
DMATT: Dimethylallyltranstransferase | Dimethylallyl diphosphate + Isopentenyl diphosphate → Geranyl diphosphate + Diphosphate | cytosol | 2.5.1.1 | unknown genes and ERR2221328.contigs.RAST.CDS.2553 | -
GRTT: Geranyltranstransferase | Geranyl diphosphate + Isopentenyl diphosphate → Farnesyl diphosphate + Diphosphate | cytosol | 2.5.1.10 | ERR2221328.contigs.RAST.CDS.2553 and unknown genes | -
FRTT: Farnesyltranstransferase | Farnesyl diphosphate + Isopentenyl diphosphate → 2-trans,6-trans,10-trans-geranylgeranyl diphosphate(3-) + Diphosphate | cytosol | 2.5.1.29 | ERR2221328.contigs.RAST.CDS.2954 or ERR2221328.contigs.RAST.CDS.2835 | -
FT: Farnesyltranstransferase (Trans, Trans, Cis-Geranylgeranyl Diphosphate-Generating) | Farnesyl diphosphate + Isopentenyl diphosphate → Diphosphate + trans,trans,cis-Geranylgeranyl diphosphate | cytosol | 2.5.1.- | ERR2221328.contigs.RAST.CDS.2288 or ERR2221328.contigs.RAST.CDS.2429 | -

Genes: ERR2221328.contigs.RAST.CDS.2553, ERR2221328.contigs.RAST.CDS.2954, ERR2221328.contigs.RAST.CDS.2835, ERR2221328.contigs.RAST.CDS.2288, ERR2221328.contigs.RAST.CDS.2429